One subsystem of AGORA2 Enterococcus faecalis UAA702, a genome-scale metabolic model of Enterococcus faecalis UAA702, version 2.01: 4 reactions and 2 genes.

- L-Glutamate 5-semialdehyde => 1-Pyrroline-5-carboxylate + H2O + H+ in the cytosol. L-Glutamate 5-Semialdehyde Dehydratase (Spontaneous), no gene assigned.
- Carbamoyl phosphate + Ornithine <=> L-citrulline + H+ + phosphate in the cytosol. ornithine carbamoyltransferase (EC 2.1.3.3), encoded by 1158640.3.140_21.peg or 1158640.3.2299_21.peg.
- H+ + Ornithine => CO2 + Putrescine in the cytosol. Ornithine Decarboxylase (EC 4.1.1.17), no gene assigned.
- S-Adenosylmethioninamine + Putrescine => 5-Methylthioadenosine + H+ + Spermidine in the cytosol. Spermidine Synthase (EC 2.5.1.16), no gene assigned.

Genes: 1158640.3.140_21.peg, 1158640.3.2299_21.peg

Subsystem: Urea cycle